AGORA2 Campylobacter jejuni subsp jejuni CG8421: Terpenoid backbone biosynthesis
Organism: Campylobacter jejuni subsp jejuni CG8421
15 reactions and 10 genes.

- Glyceraldehyde 3-phosphate + H+ + Pyruvate -> CO2 + 1-deoxy-D-xylulose 5-phosphate in the cytosol. 1-deoxy-D-xylulose 5-phosphate synthase (EC 4.1.3.37), encoded by 478547.3.825.peg. MetaNetX MNXR55306.
- 1-deoxy-D-xylulose 5-phosphate + H+ + NADPH <-> 2-C-methyl-D-erythritol 4-phosphate + NADP+ in the cytosol. 1-deoxy-D-xylulose reductoisomerase, reversible (EC 1.1.1.267), encoded by CJ8421_RS06680 or WP_002860792.1. MetaNetX MNXR1818.
- 2-C-methyl-D-erythritol 4-phosphate + CTP + H+ -> 4-(cytidine 5-diphospho)-2-C-methyl-D-erythritol + Diphosphate in the cytosol. 2-C-methyl-D-erythritol 4-phosphate cytidylyltransferase (EC 2.7.7.60), encoded by CJ8421_RS07935. MetaNetX MNXR69431.
- 4-(cytidine 5-diphospho)-2-C-methyl-D-erythritol + ATP -> 2-phospho-4-(cytidine 5-diphospho)-2-C-methyl-D-erythritol + ADP + H+ in the cytosol. 4-(cytidine 5-diphospho)-2-C-methyl-D-erythritol kinase (EC 2.7.1.148), encoded by CJ8421_RS05480. MetaNetX MNXR1102.
- 2-phospho-4-(cytidine 5-diphospho)-2-C-methyl-D-erythritol -> 2-C-methyl-D-erythritol 2,4-cyclodiphosphate + CMP in the cytosol. 2-C-methyl-D-erythritol 2,4-cyclodiphosphate synthase (EC 4.6.1.12), encoded by CJ8421_RS07935. MetaNetX MNXR3474.
- 2-C-methyl-D-erythritol 2,4-cyclodiphosphate + NADH -> 1-hydroxy-2-methyl-2-(E)-butenyl 4-diphosphate + H2O + NAD+ in the cytosol. 2C-methyl-D-erythritol 2,4 cyclodiphosphate dehydratase (EC 1.17.7.1), encoded by CJ8421_RS03355. MetaNetX MNXR55700.
- 1-hydroxy-2-methyl-2-(E)-butenyl 4-diphosphate + H+ + NADH -> Dimethylallyl diphosphate + H2O + NAD+ in the cytosol. 1-hydroxy-2-methyl-2-(E)-butenyl 4-diphosphate reductase (dmpp) (EC 1.17.1.2), encoded by WP_002859550.1 or CJ8421_RS04395. MetaNetX MNXR68731.
- 1-hydroxy-2-methyl-2-(E)-butenyl 4-diphosphate + H+ + NADPH <-> Dimethylallyl diphosphate + H2O + NADP+ in the cytosol. 4-hydroxy-3-methylbut-2-enyl diphosphate reductase (NADP), reversible (EC 1.17.1.2), encoded by CJ8421_RS04395 or WP_002859550.1. MetaNetX MNXR71767.
- Dimethylallyl diphosphate + Leachianone G <-> Diphosphate + Sophoraflavanone G in the cytosol. dimethylallyl-diphosphate:leachianone-G 2-dimethylallyltransferase, encoded by CJ8421_RS00845.
- 1-hydroxy-2-methyl-2-(E)-butenyl 4-diphosphate + H+ + NADH -> H2O + Isopentenyl diphosphate + NAD+ in the cytosol. 1-hydroxy-2-methyl-2-(E)-butenyl 4-diphosphate reductase (ipdp) (EC 1.17.1.2), encoded by WP_002859550.1 or CJ8421_RS04395. MetaNetX MNXR55660.
- all-trans-Heptaprenyl diphosphate + Isopentenyl diphosphate -> all-trans-Octaprenyl diphosphate + Diphosphate in the cytosol. all-trans-Heptaprenyltransferase (EC 2.5.1.90), no gene assigned. MetaNetX MNXR74518.
- all-trans-Hexaprenyl diphosphate + Isopentenyl diphosphate -> all-trans-Heptaprenyl diphosphate + Diphosphate in the cytosol. trans-hexaprenyltranstransferase (EC 2.5.1.30), no gene assigned. MetaNetX MNXR69238.
- Farnesyl diphosphate + 3 Isopentenyl diphosphate -> all-trans-Hexaprenyl diphosphate + 3 Diphosphate in the cytosol. Hexaprenyl-pyrophosphate-synthase (EC 2.5.1.83), no gene assigned. MetaNetX MNXR57406.
- 1-hydroxy-2-methyl-2-(E)-butenyl 4-diphosphate + H+ + NADPH -> H2O + Isopentenyl diphosphate + NADP+ in the cytosol. isopentenyl-diphosphateNAD(P)+ oxidoreductase (EC 1.17.1.2), encoded by CJ8421_RS04395 or WP_002859550.1. MetaNetX MNXR57060.
- H2O + O2 + Prenyl-L-cysteine -> L-cysteine + Hydrogen peroxide + Prenal in the cytosol. S-prenyl-L-cysteine:oxygen oxidoreductase, encoded by WP_002852283.1.

Genes: CJ8421_RS05480, WP_002859550.1, CJ8421_RS04395, CJ8421_RS06680, WP_002860792.1, 478547.3.825.peg, CJ8421_RS00845, CJ8421_RS03355, CJ8421_RS07935, WP_002852283.1